salinosporamide A biosynthesis in Phenylobacterium zucineum
Subsystem of Phenylobacterium-zucineum (paromita98/RECONSTRUCTION-OF-GENOME-SCALE-METABOLIC-MODEL), a genome-scale metabolic model of Phenylobacterium zucineum. It holds 12 reactions.

reaction | equation | compartment | EC | gene rule | PMID
rxn01138_c0: Adenosine:phosphate alpha-D-ribosyltransferase | Phosphate + Adenosine ⇌ Adenine + Ribose 1-phosphate | cytosol | 2.4.2.1 | - | -
rxn01859_c0: Deoxyadenosine:orthophosphate ribosyltransferase | Phosphate + Deoxyadenosine ⇌ Adenine + deoxyribose-1-phosphate | cytosol | 2.4.2.1 | - | -
rxn01446_c0: Deoxyguanosine:orthophosphate ribosyltransferase | Phosphate + Deoxyguanosine ⇌ Guanine + deoxyribose-1-phosphate | cytosol | 2.4.2.1 | - | -
rxn01548_c0: guanosine:phosphate alpha-D-ribosyltransferase | Phosphate + Guanosine ⇌ Ribose 1-phosphate + Guanine | cytosol | 2.4.2.1 | - | -
rxn01358_c0: inosine:phosphate alpha-D-ribosyltransferase | Phosphate + Inosine ⇌ Ribose 1-phosphate + HYXN | cytosol | 2.4.2.1 | - | -
rxn01985_c0: Deoxyinosine:orthophosphate ribosyltransferase | Phosphate + Deoxyinosine ⇌ HYXN + deoxyribose-1-phosphate | cytosol | 2.4.2.1 | - | -
rxn01799_c0: deoxyuridine:orthophosphate 2-deoxy-D-ribosyltransferase | Phosphate + Deoxyuridine ⇌ Uracil + deoxyribose-1-phosphate | cytosol | 2.4.2.1 | - | -
rxn01684_c0: purine-nucleoside:phosphate ribosyltransferase | Phosphate + Nebularine ⇌ Ribose 1-phosphate + Purine | cytosol | 2.4.2.1 | - | -
rxn01256_c0: Chorismate pyruvatemutase | Chorismate → Prephenate | cytosol | 5.4.99.5 | - | -
rxn01646_c0: N-Ribosylnicotinamide:orthophosphate ribosyltransferase | Phosphate + N-Ribosylnicotinamide → H+ + Nicotinamide + Ribose 1-phosphate | cytosol | 2.4.2.1 | - | -
rxn01647_c0: Nicotinate D-ribonucleoside:orthophosphate ribosyltransferase | Phosphate + Nicotinate D-ribonucleoside → H+ + Ribose 1-phosphate + Niacin | cytosol | 2.4.2.1 | - | -
rxn01649_c0: Xanthosine:orthophosphate ribosyltransferase | Phosphate + Xanthosine → Ribose 1-phosphate + XAN | cytosol | 2.4.2.1 | - | -